Lactobacillus parabuchneri strain DSM 15352 (Tjmoutinho/Lactobacillus): Pyrimidine metabolism
Organism: Lentilactobacillus parabuchneri
38 reactions and 37 genes.
The model file names no subsystems; reactions are grouped by the subsystem or pathway that their identifiers have in BiGG, VMH, KEGG or MetaCyc, so a group may be only a fragment of its pathway.

1. ATP:CMP phosphotransferase (rxn00364_c), EC 2.7.4.14, 2.7.4.25
   ATP + CMP + H+ ⇌ ADP + CDP  (cytosol)
   Genes: 152331_._3_._peg_._528

2. 2'-Deoxycytidine diphosphate:oxidized-thioredoxin 2'-oxidoreductase (rxn06076_c), EC 1.17.4.1
   CDP + trdrd → H2O + dCDP + trdox  (cytosol)
   Genes: 152331_._3_._peg_._230 and 152331_._3_._peg_._231 and 152331_._3_._peg_._34

3. ATP:dCMP phosphotransferase (rxn01219_c), EC 2.7.4.14, 2.7.4.25
   ATP + H+ + dCMP ⇌ ADP + dCDP  (cytosol)
   Genes: 152331_._3_._peg_._528

4. NADPH:oxidized-thioredoxin oxidoreductase (rxn05289_c), EC 1.6.4.5, 1.8.1.9
   NADPH + H+ + trdox ⇌ NADP + trdrd  (cytosol)
   Genes: 152331_._3_._peg_._181 or 152331_._3_._peg_._2372

5. 2'-Deoxyuridine 5'-diphosphate:oxidized-thioredoxin 2'-oxidoreductase (rxn06075_c), EC 1.17.4.1
   UDP + trdrd → H2O + dUDP + trdox  (cytosol)
   Genes: 152331_._3_._peg_._230 and 152331_._3_._peg_._231 and 152331_._3_._peg_._34

6. ATP:dUMP phosphotransferase (rxn01517_c), EC 2.7.4.4, 2.7.4.9
   ATP + H+ + dUMP ⇌ ADP + dUDP  (cytosol)
   Genes: 152331_._3_._peg_._431

7. 2'-Deoxyuridine 5'-triphosphate:oxydized-thioredoxin 2'-oxidoreductase (rxn05235_c), EC 1.17.4.2
   CTP + trdrd → H2O + dCTP + trdox  (cytosol)

8. dCMP aminohydrolase (rxn01217_c), EC 3.5.4.12
   H2O + H+ + dCMP → NH3 + dUMP  (cytosol)
   Genes: 152331_._3_._peg_._1151

9. ATP:deoxyuridine 5'-phosphotransferase (rxn01518_c), EC 2.7.1.21
   ATP + Deoxyuridine ⇌ ADP + H+ + dUMP  (cytosol)
   Genes: 152331_._3_._peg_._717

10. 5,10-Methylenetetrahydrofolate:dUMP C-methyltransferase (rxn01520_c), EC 2.1.1.45
   5-10-Methylenetetrahydrofolate + dUMP → dTMP + Dihydrofolate  (cytosol)
   Genes: 152331_._3_._peg_._520

11. ATP:thymidine 5'-phosphotransferase (rxn01143_c), EC 2.7.1.21
   ATP + Thymidine ⇌ ADP + H+ + dTMP  (cytosol)
   Genes: 152331_._3_._peg_._717

12. ATP:dTMP phosphotransferase (rxn01513_c), EC 2.7.4.12, 2.7.4.13, 2.7.4.9
   ATP + H+ + dTMP ⇌ ADP + dTDP  (cytosol)
   Genes: 152331_._3_._peg_._222

13. (S)-Dihydroorotate amidohydrolase (rxn01465_c), EC 3.5.2.3
   H2O + S-Dihydroorotate ⇌ H+ + N-Carbamoyl-L-aspartate  (cytosol)
   Genes: 152331_._3_._peg_._138

14. ITP:cytidine 5'-phosphotransferase (rxn00707_c), EC 2.7.1.48
   ITP + Cytidine ⇌ CMP + H+ + IDP  (cytosol)
   Genes: 152331_._3_._peg_._528

15. ITP:uridine 5'-phosphotransferase (rxn00715_c), EC 2.7.1.48
   ITP + Uridine ⇌ H+ + IDP + UMP  (cytosol)
   Genes: 152331_._3_._peg_._890

16. GTP:uridine 5'-phosphotransferase (rxn00713_c), EC 2.7.1.48
   GTP + Uridine ⇌ GDP + H+ + UMP  (cytosol)
   Genes: 152331_._3_._peg_._890

17. ATP:UMP phosphotransferase (rxn00119_c), EC 2.7.4.14, 2.7.4.22, 2.7.4.4
   ATP + H+ + UMP ⇌ ADP + UDP  (cytosol)
   Genes: 152331_._3_._peg_._1883 or 152331_._3_._peg_._431

18. ATP:uridine 5'-phosphotransferase (rxn00709_c), EC 2.7.1.48
   ATP + Uridine ⇌ ADP + H+ + UMP  (cytosol)
   Genes: 152331_._3_._peg_._890

19. GTP:cytidine 5'-phosphotransferase (rxn00369_c), EC 2.7.1.-, 2.7.1.48
   GTP + Cytidine ⇌ GDP + CMP + H+  (cytosol)
   Genes: 152331_._3_._peg_._890

20. UTP:L-glutamine amido-ligase (ADP-forming) (rxn00412_c), EC 6.3.4.2
   H2O + ATP + L-Glutamine + UTP → ADP + Phosphate + L-Glutamate + CTP + 2 H+  (cytosol)
   Genes: 152331_._3_._peg_._2300 or 152331_._3_._peg_._1163

21. UTP:ammonia ligase(ADP-forming) (rxn00410_c), EC 6.3.4.2
   ATP + NH3 + UTP ⇌ ADP + Phosphate + CTP + 2 H+  (cytosol)
   Genes: 152331_._3_._peg_._2300 or 152331_._3_._peg_._1163

22. 5-Methylcytosine aminohydrolase (rxn01025_c), EC 3.5.4.1
   H2O + H+ + 5-Methylcytosine → NH3 + Thymine  (cytosol)
   Genes: 152331_._3_._peg_._1450

23. hydrogen-carbonate:L-glutamine amido-ligase (ADP-forming, carbamate-phosphorylating) (rxn00414_c), EC 6.3.5.5
   H2O + 2 ATP + L-Glutamine + H2CO3 → 2 ADP + Phosphate + L-Glutamate + 2 H+ + Carbamoylphosphate  (cytosol)
   Genes: (152331_._3_._peg_._135 or 152331_._3_._peg_._482) and (152331_._3_._peg_._136 or 152331_._3_._peg_._483)

24. Carbamoyl-phosphate:L-aspartate carbamoyltransferase (rxn01018_c), EC 2.1.3.2
   L-Aspartate + Carbamoylphosphate → Phosphate + H+ + N-Carbamoyl-L-aspartate  (cytosol)
   Genes: 152331_._3_._peg_._137 or 152331_._3_._peg_._2540

25. ATP:cytidine 5'-phosphotransferase (rxn00365_c), EC 2.7.1.-, 2.7.1.213, 2.7.1.48
   ATP + Cytidine ⇌ ADP + CMP + H+  (cytosol)
   Genes: 152331_._3_._peg_._890

26. UTP:cytidine 5'-phosphotransferase (rxn00368_c), EC 2.7.1.48
   UTP + Cytidine ⇌ UDP + CMP + H+  (cytosol)
   Genes: 152331_._3_._peg_._890

27. Deoxycytidine aminohydrolase (rxn01800_c), EC 3.5.4.14, 3.5.4.5
   H2O + H+ + Deoxycytidine → NH3 + Deoxyuridine  (cytosol)
   Genes: 152331_._3_._peg_._423

28. deoxyuridine:orthophosphate 2-deoxy-D-ribosyltransferase (rxn01799_c), EC 2.4.2.1, 2.4.2.23, 2.4.2.3
   Phosphate + Deoxyuridine ⇌ Uracil + deoxyribose-1-phosphate  (cytosol)
   Genes: 152331_._3_._peg_._1915 or 152331_._3_._peg_._1917

29. uracil hydro-lyase (adding D-ribose 5-phosphate;pseudouridine-5'-phosphate-forming) (rxn00776_c), EC 3.2.-.-, 4.2.1.70
   Uracil + ribose-5-phosphate → H2O + Pseudouridine 5'-phosphate  (cytosol)
   Genes: (152331_._3_._peg_._12 or 152331_._3_._peg_._485) and 152331_._3_._peg_._533

30. UMP:diphosphate phospho-alpha-D-ribosyltransferase (rxn00711_c), EC 2.4.2.9
   Uracil + PRPP → PPi + H+ + UMP  (cytosol)
   Genes: 152331_._3_._peg_._484 and 152331_._3_._peg_._712

31. Uridine:phosphate alpha-D-ribosyltransferase (rxn01366_c), EC 2.4.2.2, 2.4.2.3
   Phosphate + Uridine ⇌ Uracil + Ribose 1-phosphate  (cytosol)
   Genes: 152331_._3_._peg_._1917

32. Cytidine:orthophosphate alpha-D-ribosyltransferase (rxn01648_c), EC 2.4.2.2
   Phosphate + Cytidine ⇌ Cytosine + Ribose 1-phosphate  (cytosol)
   Genes: 152331_._3_._peg_._1917

33. Cytosine aminohydrolase (rxn00717_c), EC 3.5.4.1
   H2O + H+ + Cytosine → NH3 + Uracil  (cytosol)
   Genes: 152331_._3_._peg_._1450

34. (S)-dihydroorotate:fumarate oxidoreductase (rxn01360_c), EC 1.3.3.1, 1.3.98.1
   O2 + S-Dihydroorotate → H2O2 + Orotate  (cytosol)
   Genes: 152331_._3_._peg_._89

35. Orotidine-5'-phosphate:diphosphate phospho-alpha-D-ribosyl-transferase (rxn01362_c), EC 2.4.2.10
   PRPP + Orotate → PPi + H+ + Orotidylic acid  (cytosol)
   Genes: 152331_._3_._peg_._88 or 152331_._3_._peg_._2264

36. orotidine-5'-phosphate carboxy-lyase (UMP-forming) (rxn00710_c), EC 4.1.1.23
   H+ + Orotidylic acid → CO2 + UMP  (cytosol)
   Genes: 152331_._3_._peg_._87

37. Cytidine aminohydrolase (rxn01368_c), EC 3.5.4.5
   H2O + H+ + Cytidine → NH3 + Uridine  (cytosol)
   Genes: 152331_._3_._peg_._423

38. dUTP nucleotidohydrolase (rxn01519_c), EC 3.6.1.19, 3.6.1.23
   H2O + dUTP → PPi + 2 H+ + dUMP  (cytosol)
   Genes: 152331_._3_._peg_._253 or 152331_._3_._peg_._2088

Genes: 152331_._3_._peg_._528, 152331_._3_._peg_._87, 152331_._3_._peg_._1450, 152331_._3_._peg_._1151, 152331_._3_._peg_._88, 152331_._3_._peg_._2264, 152331_._3_._peg_._138, 152331_._3_._peg_._890, 152331_._3_._peg_._717, 152331_._3_._peg_._12, 152331_._3_._peg_._485, 152331_._3_._peg_._533, 152331_._3_._peg_._484, 152331_._3_._peg_._712, 152331_._3_._peg_._2300, 152331_._3_._peg_._1163, 152331_._3_._peg_._137, 152331_._3_._peg_._2540, 152331_._3_._peg_._135, 152331_._3_._peg_._482, 152331_._3_._peg_._136, 152331_._3_._peg_._483, 152331_._3_._peg_._1917, 152331_._3_._peg_._431, 152331_._3_._peg_._423, 152331_._3_._peg_._89, 152331_._3_._peg_._230, 152331_._3_._peg_._231, 152331_._3_._peg_._34, 152331_._3_._peg_._1883, 152331_._3_._peg_._1915, 152331_._3_._peg_._253, 152331_._3_._peg_._2088, 152331_._3_._peg_._222, 152331_._3_._peg_._181, 152331_._3_._peg_._2372, 152331_._3_._peg_._520